Folate metabolism in Bifidobacterium longum subsp longum CMCC P0001
Subsystem of AGORA2 Bifidobacterium longum subsp longum CMCC P0001, a genome-scale metabolic model of Bifidobacterium longum subsp longum CMCC P0001, version 2.01. It holds 26 reactions and 25 genes.

1. 4-amino-4-deoxychorismate synthase, EC 2.6.1.85
   chorismate + L-glutamine => 4-amino-4-deoxychorismate + L-glutamate  (cytosol)
   Genes: 1266716.3.908_22.peg

2. 4-aminobenzoate synthase, EC 4.1.3.38
   4-amino-4-deoxychorismate => 4-Aminobenzoate + H+ + Pyruvate  (cytosol)
   Genes: 1266716.3.909.peg

3. dihydropteroate synthase, EC 2.5.1.15
   2-Amino-4-hydroxy-6-hydroxymethyl-7,8-dihydropteridine + 4-Aminobenzoate => Dihydropteroate + H2O  (cytosol)
   Genes: (F778_RS0102930 or WP_013141240.1) or WP_013140540.1

4. dihydrofolate synthase, EC 6.3.2.12
   ATP + Dihydropteroate + L-glutamate => ADP + 7,8-Dihydrofolate + H+ + phosphate  (cytosol)
   Genes: 1266716.3.452_11_19.peg

5. dihydrofolate reductase, EC 1.5.1.3
   7,8-Dihydrofolate + NADP+ <=> Folate + NADPH  (cytosol)
   Genes: F778_RS0102475

6. Dihydrofolate Reductase, EC 1.5.1.3
   7,8-Dihydrofolate + H+ + NADPH <=> NADP+ + 5,6,7,8-Tetrahydrofolate  (cytosol)
   Genes: 1266716.3.1185_12.peg

7. 5-Formyltetrahydrofolate:L-glutamate N-formiminotransferase
   5-formyltetrahydrofolate(2-) + L-glutamate <=> H+ + N-Formyl-L-glutamate + 5,6,7,8-Tetrahydrofolate  (cytosol)
   Genes: F778_RS0106110 or WP_013141142.1

8. TetrahydrofolateL-glutamate gamma-ligase (ADP-forming), EC 6.3.2.17
   ATP + L-glutamate + 5,6,7,8-Tetrahydrofolate => ADP + H+ + phosphate + Tetrahydrofolyl-[Glu](2)  (cytosol)
   Genes: 1266716.3.452_11_19.peg

9. Formate-Tetrahydrofolate Ligase, EC 6.3.2.17
   ATP + Formate + 5,6,7,8-Tetrahydrofolate => 10-Formyltetrahydrofolate + ADP + phosphate  (cytosol)
   Genes: WP_013140086.1 or F778_RS0105195

10. Folylpolyglutamate Synthetase (10Fthf), EC 6.3.2.17
   10-Formyltetrahydrofolate + ATP + 4 L-glutamate => 10-formyltetrahydrofolate-[Glu](5) + ADP + 3 H2O + H+ + phosphate  (cytosol)
   Genes: F778_RS0107785 and (F778_RS0107785 or WP_038426165.1)

11. Methenyltetrahydrofolate Cyclohydrolase, EC 3.5.4.9
   H2O + 5,10-Methenyltetrahydrofolate <=> 10-Formyltetrahydrofolate + H+  (cytosol)
   Genes: (WP_013140086.1 or F778_RS0105195) or (F778_RS0100685 and F778_RS0100685)

12. Glutamate formiminotransferase (EC 2.1.2.5) @ Glutamate formyltransferase
   5-Formiminotetrahydrofolate + L-glutamate <=> N-Formimidoyl-L-glutamate + H+ + 5,6,7,8-Tetrahydrofolate  (cytosol)
   Genes: WP_013141142.1 or F778_RS0106110

13. dihydropteroate synthase, EC 2.5.1.15
   2-Amino-4-hydroxy-6-hydroxymethyl-7,8-dihydropteridine diphosphate + 4-Aminobenzoate => Dihydropteroate + Diphosphate  (cytosol)
   Genes: 1266716.3.1273.peg

14. alkaline phosphatase (Dihydroneopterin), EC 3.1.3.1
   7,8-dihydroneopterin 3-triphosphate(4-) + 3 H2O => Dihydroneopterin + 2 H+ + 3 phosphate  (cytosol)
   Genes: WP_038426086.1 or F778_RS0107190

15. dihydroneopterin aldolase, EC 4.1.2.25
   Dihydroneopterin => 2-Amino-4-hydroxy-6-hydroxymethyl-7,8-dihydropteridine + glycolaldehyde  (cytosol)
   Genes: 1266716.3.1274_7.peg

16. 2-amino-4-hydroxy-6-hydroxymethyldihydropteridine diphosphokinase, EC 2.7.6.3
   2-Amino-4-hydroxy-6-hydroxymethyl-7,8-dihydropteridine + ATP => 2-Amino-4-hydroxy-6-hydroxymethyl-7,8-dihydropteridine diphosphate + AMP + H+  (cytosol)
   Genes: 1266716.3.1274_7.peg

17. Meso-diaminopimelate D-dehydrogenase, EC 1.4.1.16
   meso-2,6-Diaminoheptanedioate + H2O + NADP+ <=> H+ + L-2-Amino-6-oxopimelate + NADPH + Ammonium  (cytosol)
   Genes: 1266716.3.1392.peg

18. Dihydroneopterin triphosphate pyrophosphatase, EC 3.6.1.-
   7,8-dihydroneopterin 3-triphosphate(4-) + H2O => Dihydroneopterin monophosphate + H+ + Diphosphate  (cytosol)

19. Dihydroneopterin monophosphate dephosphorylase, EC 3.6.1.-
   Dihydroneopterin monophosphate + H2O => Dihydroneopterin + phosphate  (cytosol)

20. 5-Formethyltetrahydrofolate Cyclo-Ligase, EC 6.3.3.2
   5-formyltetrahydrofolate(2-) + ATP => ADP + 5,10-Methenyltetrahydrofolate + phosphate  (cytosol)
   Genes: (WP_038426024.1 or F778_RS0108785) or WP_038425869.1

21. Methylenetetrahydrofolate Dehydrogenase (NADP), EC 1.5.1.5
   5,10-Methylenetetrahydrofolate + NADP+ <=> 5,10-Methenyltetrahydrofolate + NADPH  (cytosol)
   Genes: F778_RS0100685 and F778_RS0100685

22. methylenetetrahydrofolate reductase NADPH2, EC 1.5.1.20
   5-Methyltetrahydrofolate + NADP+ <=> 2 H+ + 5,10-Methylenetetrahydrofolate + NADPH  (cytosol)
   Genes: F778_RS0102765

23. GTP 7, 8-8, 9-Dihydrolase, EC 3.5.4.16
   GTP + H2O => Formamidopyrimidine nucleoside triphosphate  (cytosol)
   Genes: F778_RS0102925

24. Formamidopyrimidine Nucleoside Triphosphate 7, 8-8, 9-Dihydrolase, EC 3.5.4.16
   Formamidopyrimidine nucleoside triphosphate + H2O => 2,5-Diaminopyrimidine nucleoside triphosphate + Formate + H+  (cytosol)
   Genes: F778_RS0102925

25. GTP 7, 8-8, 9-Dihydrolase, EC 3.5.4.16
   2,5-Diaminopyrimidine nucleoside triphosphate => 2,5-Diamino-6-(5-triphosphoryl-3,4-trihydroxy-2-oxopentyl)- amino-4-oxopyrimidine  (cytosol)
   Genes: F778_RS0102925

26. 2-Amino-4-Hydroxy-6- (Erythro-1, 2, 3-Trihydroxypropyl) Dihydropteridine Triphosphate 7, 8-8, 9-Dihydrolase, EC 3.5.4.16
   7,8-dihydroneopterin 3-triphosphate(4-) + H2O => 2,5-Diamino-6-(5-triphosphoryl-3,4-trihydroxy-2-oxopentyl)- amino-4-oxopyrimidine  (cytosol)
   Genes: F778_RS0102925